De Novo Triacylglycerol Biosynthesis TG(16:0/18:0/20:0) (SMP0065180, PW066190)

Organism: Mus musculus
Category: Metabolic

Summary:
A triglyceride (TG, triacylglycerol, TAG, or triacylglyceride) is an ester derived from glycerol and three fatty acids. Triglycerides are the main constituents of body fat in humans and other animals, as well as vegetable fat. They are also present in the blood to enable the bidirectional transference of adipose fat and blood glucose from the liver, and are a major component of human skin oils (Wikipedia). De novo biosynthesis of triglycerides is also known as the phosphatidic acid pathway, and it is mainly associated with the liver and adipose tissue. All membrane-localized enzymes are coloured dark green in the image. First, dihydroxyacetone phosphate (or glycerone phosphate) from glycolysis is used by the cytosolic enzyme glycerol-3-phosphate dehydrogenase [NAD(+)] to synthesize sn-glycerol 3-phosphate. Second, the mitochondrial outer membrane enzyme glycerol-3-phosphate acyltransferase esterifies an acyl-group to the sn-1 position of sn-glycerol 3-phosphate to form 1-acyl-sn-glycerol 3-phosphate (lysophosphatidic acid or LPA). The next three steps are localized to the endoplasmic reticulum membrane. The enzyme 1-acyl-sn-glycerol-3-phosphate acyltransferase converts LPA into phosphatidic acid (1,2-diacyl-sn-glycerol 3-phosphate) by esterifying an acyl-group to the sn-2 position of the glycerol backbone. Next, magnesium-dependent phosphatidate phosphatase catalyzes the conversion of phosphatidic acid into diacylglycerol. Last, the enzyme diacylglycerol O-acyltransferase synthesizes triacylglycerol from diacylglycerol and a fatty acyl-CoA.

Reactions and transport:
1. NADH + Dihydroxyacetone phosphate + Hydrogen Ion => NAD + Glycerol 3-phosphate; enzyme: Glycerol-3-phosphate dehydrogenase [NAD(+)], cytoplasmic (Gpd1)
2. Palmityl-CoA + Glycerol 3-phosphate => Coenzyme A + LPA(16:0/0:0); enzyme: Glycerol-3-phosphate acyltransferase 1, mitochondrial (Gpam)
3. Transport: LPA(16:0/0:0) [Mitochondrial Outer Membrane] => LPA(16:0/0:0) [Endoplasmic Reticulum Membrane]
4. Stearoyl-CoA + LPA(16:0/0:0) => Coenzyme A + PA(16:0/18:0); enzyme: 1-acyl-sn-glycerol-3-phosphate acyltransferase beta (Agpat2)
5. Water + PA(16:0/18:0) => DG(16:0/18:0/0:0) + Phosphate; enzyme: Phosphatidate phosphatase LPIN1 (Lpin1)
6. Eicosanoyl-CoA + DG(16:0/18:0/0:0) => Coenzyme A + TG(16:0/18:0/20:0)[iso6]; enzyme: Diacylglycerol O-acyltransferase 1 (Dgat1)

Linked pathways:
Glycolysis via Dihydroxyacetone phosphate

Proteins:
Diacylglycerol O-acyltransferase 1 (Dgat1, Q9Z2A7); Glycerol-3-phosphate acyltransferase 1, mitochondrial (Gpam, Q61586); Phosphatidate phosphatase LPIN1 (Lpin1, Q91ZP3); 1-acyl-sn-glycerol-3-phosphate acyltransferase beta (Agpat2, Q8K3K7); Glycerol-3-phosphate dehydrogenase [NAD(+)], cytoplasmic (Gpd1, P13707)

Metabolites:
Coenzyme A; DG(16:0/18:0/0:0); Dihydroxyacetone phosphate; Eicosanoyl-CoA; Glycerol 3-phosphate; Hydrogen Ion; LPA(16:0/0:0); NAD; NADH; PA(16:0/18:0); Palmityl-CoA; Phosphate; Stearoyl-CoA; TG(16:0/18:0/20:0)[iso6]; Water